A KEGG organism pathway
Organism: Allomuricauda ruestringensis (Prokaryotes > Bacteria > Bacteroidota > Flagellimonas)
The steps and any description are KEGG's general ones. This genome's genes are matched to them by orthology.

Reaction sequence 1
Step 1: Sulfate => Adenylyl sulfate. ATP + Sulfate <=> Diphosphate + Adenylyl sulfate (R00529, EC 2.7.7.4). Catalysed by sulfate adenylyltransferase subunit 1: Murru_1362, Murru_1960; sulfate adenylyltransferase subunit 2: Murru_1361, Murru_1959.
Step 2: Adenylyl sulfate => 3'-Phosphoadenylyl sulfate. ATP + Adenylyl sulfate <=> ADP + 3'-Phosphoadenylyl sulfate (R00509, EC 2.7.1.25). Catalysed by adenylylsulfate kinase: Murru_1360.
Step 3: 3'-Phosphoadenylyl sulfate => Sulfite. Thioredoxin + 3'-Phosphoadenylyl sulfate <=> Thioredoxin disulfide + Sulfite + Adenosine 3',5'-bisphosphate (R02021, EC 1.8.4.8). Catalysed by phosphoadenosine phosphosulfate reductase: Murru_1958.
Step 4: Sulfite => Hydrogen sulfide. Hydrogen sulfide + 3 NADP+ + 3 H2O <=> Sulfite + 3 NADPH + 3 H+ (R00858, EC 1.8.1.2). Catalysed by sulfite reductase (NADPH) flavoprotein alpha-component: Murru_2618; sulfite reductase (NADPH) hemoprotein beta-component: Murru_2619. Alternatively: Hydrogen sulfide + 6 Oxidized ferredoxin + 3 H2O <=> Sulfite + 6 Reduced ferredoxin + 6 H+ (R00859, EC 1.8.7.1). Catalysed by sulfite reductase (ferredoxin): Murru_1961.

Further reactions
  Thiosulfate => Tetrathionate. 2 Thiosulfate + 2 Ferricytochrome c <=> Tetrathionate + 2 Ferrocytochrome c (R00029, EC 1.8.2.2). Catalysed by thiosulfate dehydrogenase: Murru_1861.
  Thiosulfate => Sulfate. Thiosulfate + 5 H2O + 8 Ferricytochrome c <=> 2 Sulfate + 8 Ferrocytochrome c + 10 H+ (R10151). Catalysed by S-sulfosulfanyl-L-cysteine sulfohydrolase: Murru_0077.

The pathway described above: Sulfur cycle - Allomuricauda ruestringensis
KEGG pathway mrs01320
Class: Pathway map

Sulfur is one of the six most common chemical elements CHNOPS that constitute living organisms. This map shows a biogeochemical cycle of sulfur compounds and how different microorganisms are responsible for chemical transformations under different environments including atmospheric, hydrospheric and lithospheric environments. Details of chemical reactions and responsible enzymes are shown in map00920 for Sulfur metabolism. Here chemical transformations are represented by KEGG modules, including sulfur reduction from elemental sulfur to hydrogen sulfide by sulfur-reducing bacteria and archaea, sulfide oxidation from hydrogen sulfide to elemental sulfur by sulfur-oxidizing phototrophs, sulfur oxidataion from thiosulfate to sulfate by sulfur-oxidizing chemotrophs, dissimilatory sulfate reduction by sulfate-reducing bacteria and archaea, and assimilatory sulfate reduction by both prokaryotes and eukaryotes excluding animals.

Modules complete in this genome
  Assimilatory sulfate reduction, sulfate => H2S (M00176)
